Cardiolipin Biosynthesis CL(a-13:0/i-22:0/i-20:0/a-17:0) (SMP0048731, PW049639)

Organism: Homo sapiens
Category: Disease

Summary
Cardiolipin (CL) is an important component of the inner mitochondrial membrane where it constitutes about 20% of the total lipid composition. It is essential for the optimal function of numerous enzymes that are involved in mitochondrial energy metabolism. (Wikipedia) Cardiolipin biosynthesis occurs mainly in the mitochondria, but there also exists an alternative synthesis route for CDP-diacylglycerol that takes place in the endoplasmic reticulum. This second route may supplement this pathway. All membrane-localized enzymes are coloured dark green in the image. First, dihydroxyacetone phosphate (or glycerone phosphate) from glycolysis is used by the cytosolic enzyme glycerol-3-phosphate dehydrogenase [NAD(+)] to synthesize sn-glycerol 3-phosphate. Second, the mitochondrial outer membrane enzyme glycerol-3-phosphate acyltransferase esterifies an acyl-group to the sn-1 position of sn-glycerol 3-phosphate to form 1-acyl-sn-glycerol 3-phosphate (lysophosphatidic acid or LPA). Third, the enzyme 1-acyl-sn-glycerol-3-phosphate acyltransferase converts LPA into phosphatidic acid (PA or 1,2-diacyl-sn-glycerol 3-phosphate) by esterifying an acyl-group to the sn-2 position of the glycerol backbone. PA is then transferred to the inner mitochondrial membrane to continue cardiolipin synthesis. Fourth, magnesium-dependent phosphatidate cytidylyltransferase catalyzes the conversion of PA into CDP-diacylglycerol. Fifth, CDP-diacylglycerol--glycerol-3-phosphate 3-phosphatidyltransferase synthesizes phosphatidylglycerophosphate (PGP). Sixth, phosphatidylglycerophosphatase and protein-tyrosine phosphatase dephosphorylates PGP to form phosphatidylglycerol (PG). Last, cardiolipin synthase catalyzes the synthesis of cardiolipin by transferring a phosphatidyl group from a second CDP-diacylglycerol to PG. It requires a divalent metal cation cofactor. Newly synthesized cardiolipins undergo remodeling, a process carried out by the enzyme tafazzin. A mutated tafazzin gene disrupts this post-synthetic remodeling and causes Barth syndrome (BTHS), an X-linked human disease (PMID: 16973164). BTHS patients seem to lack acyl specificity and consequently, many potential cardiolipin species can exist (PMID: 16226238).

Steps
1. NADH + Dihydroxyacetone phosphate + Hydrogen Ion => NAD + Glycerol 3-phosphate; enzyme: Glycerol-3-phosphate dehydrogenase [NAD(+)], cytoplasmic (GPD1)
2. Anteisotridecanoyl-CoA + Glycerol 3-phosphate => Coenzyme A + LPA(a-13:0/0:0); enzyme: Glycerol-3-phosphate acyltransferase 1, mitochondrial (GPAM)
3. LPA(a-13:0/0:0) + Isodocosanoyl-CoA => Coenzyme A + PA(a-13:0/i-22:0); enzyme: 1-acyl-sn-glycerol-3-phosphate acyltransferase epsilon (AGPAT5)
4. Cytidine triphosphate + PA(a-13:0/i-22:0) => CDP-DG(a-13:0/i-22:0) + Pyrophosphate; enzyme: Phosphatidate cytidylyltransferase 2 (CDS2); EC 2.7.7.41
5. CDP-DG(a-13:0/i-22:0) + Glycerol 3-phosphate => PGP(a-13:0/i-22:0) + Cytidine monophosphate; enzyme: CDP-diacylglycerol--glycerol-3-phosphate 3-phosphatidyltransferase, mitochondrial (PGS1); EC 2.7.8.5
6. PGP(a-13:0/i-22:0) + Water => PG(a-13:0/i-22:0) + Phosphate; enzyme: Phosphatidylglycerophosphatase and protein-tyrosine phosphatase 1 (PTPMT1)
7. CDP-DG(i-20:0/a-17:0) + PG(a-13:0/i-22:0) => Cytidine monophosphate + CL(a-13:0/i-22:0/i-20:0/a-17:0); enzyme: Cardiolipin synthase (CRLS1)

Linked pathways
Glycolysis via Dihydroxyacetone phosphate

Proteins
Phosphatidate cytidylyltransferase 2 (CDS2, O95674); Cardiolipin synthase (CRLS1, Q9UJA2); CDP-diacylglycerol--glycerol-3-phosphate 3-phosphatidyltransferase, mitochondrial (PGS1, Q32NB8); Glycerol-3-phosphate acyltransferase 1, mitochondrial (GPAM, Q9HCL2); Glycerol-3-phosphate dehydrogenase [NAD(+)], cytoplasmic (GPD1, P21695); Phosphatidylglycerophosphatase and protein-tyrosine phosphatase 1 (PTPMT1, Q8WUK0); 1-acyl-sn-glycerol-3-phosphate acyltransferase epsilon (AGPAT5, Q9NUQ2)

Metabolites
Anteisotridecanoyl-CoA; CDP-DG(a-13:0/i-22:0); CDP-DG(i-20:0/a-17:0); CL(a-13:0/i-22:0/i-20:0/a-17:0); Coenzyme A; Cytidine monophosphate; Cytidine triphosphate; Dihydroxyacetone phosphate; Glycerol 3-phosphate; Hydrogen Ion; Isodocosanoyl-CoA; LPA(a-13:0/0:0); NAD; NADH; PA(a-13:0/i-22:0); PG(a-13:0/i-22:0); PGP(a-13:0/i-22:0); Phosphate; Pyrophosphate; Water

References
PMID 16678169, PMID 21173190, PMID 22409430, PMID 18238778, PMID 16460752, PMID 24549054, PMID 7772607, PMID 14702039, PMID 17974005